1393034.3 (emmamglass/ProbioticsAndWomensHealth): Pentose phosphate pathway
Organism: Atopobium deltae
12 reactions and 18 genes.
The model file names no subsystems; reactions are grouped by the subsystem or pathway that their identifiers have in BiGG, VMH, KEGG or MetaCyc, so a group may be only a fragment of its pathway.
The model names genes by KEGG entries, such as ols:Olsu_0579. These are probably homologs, not this organism's own genes.

1. Phosphoglucomutase, EC 5.4.2.2, 5.4.2.7
   Ribose 1-phosphate ⇌ alpha-D-Ribose 5-phosphate  (cytosol)
   Genes: ols:Olsu_0579 or salx:SALLE_v1c03860

2. Transketolase, EC 2.2.1.1
   D-Xylulose5-phosphate + alpha-D-Ribose 5-phosphate ⇌ Sedoheptulose7-phosphate + Glyceraldehyde3-phosphate  (cytosol)
   Genes: caer:CSV91_04820 or apv:Apar_0129 or ols:Olsu_0057 or ols:Olsu_0058 or rto:RTO_02150

3. 2-Deoxy-D-Ribose-5-Phosphate Acetaldehyde-Lyase (D-Glyceraldehyde-3-Phosphate-Forming), EC 4.1.2.4
   deoxyribose-5-phosphate ⇌ Acetaldehyde + Glyceraldehyde3-phosphate  (cytosol)
   Genes: ols:Olsu_0059 or tid:Thein_0176

4. D-Fructose 6-phosphate:D-glyceraldehyde-3-phosphate glycolaldehyde transferase, EC 2.2.1.1
   D-Xylulose5-phosphate + D-Erythrose4-phosphate ⇌ Glyceraldehyde3-phosphate + 6-O-phosphonato-beta-D-fructofuranose  (cytosol)
   Genes: caer:CSV91_04820 or apv:Apar_0129 or ols:Olsu_0057 or ols:Olsu_0058 or rto:RTO_02150

5. Transaldolase, EC 2.2.1.2
   Glyceraldehyde3-phosphate + Sedoheptulose7-phosphate ⇌ D-fructose-6-phosphate + D-Erythrose4-phosphate  (cytosol)
   Genes: pcat:Pcatena_15030 or cpat:CLPA_c08110

6. ATP:(R)-glycerate 2-phosphotransferase, EC 2.7.1.-, 2.7.1.165, 2.7.1.31
   Glycerate + ATP ⇌ ADP + H+ + 2-Phospho-D-glycerate  (cytosol)
   Genes: caer:CSV91_07250

7. Phosphogluconate Dehydrogenase (Decarboxylating), EC 1.1.1.351, 1.1.1.44
   6-Phospho-D-gluconate + NADP ⇌ NADPH + CO2 + D-Ribulose5-phosphate  (cytosol)
   Genes: snu:SPNA45_01674

8. Erythrose-4-Phosphate Epimerase, EC 5.1.3.1
   D-Ribulose5-phosphate ⇌ D-Xylulose5-phosphate  (cytosol)
   Genes: ols:Olsu_0921

9. 5-phosphoribose isomerase, EC 5.3.1.6
   ribose-5-phosphate ⇌ D-Ribulose5-phosphate  (cytosol)
   Genes: ols:Olsu_0122

10. Ribokinase, EC 2.7.1.15
   D-Ribose + ATP ⇌ ADP + H+ + ribose-5-phosphate  (cytosol)
   Genes: pvl:AOB99_08105 or mbj:KQ51_01759

11. 5-phosphoribose pyrophosphorylase, EC 2.7.6.1
   ribose-5-phosphate + ATP ⇌ PRPP + AMP + H+  (cytosol)
   Genes: ols:Olsu_1566

12. Deoxyribokinase, EC 2.7.1.15
   ADP + H+ + deoxyribose-5-phosphate ⇌ Thyminose + ATP  (cytosol)
   Genes: pvl:AOB99_08105 or mbj:KQ51_01759